Metabolic pathways - Bacillus anthracis A16 (part 1 of 8)
KEGG pathway bant01100
Organism: Bacillus anthracis A16 (Prokaryotes > Bacteria > Bacilli > Bacillus)
Projected from a reference pathway through KEGG orthologs, so not all of it need apply to this organism.
Only part of this genome's gene assignments is listed here.
Class: Pathway map

## Fatty acid biosynthesis, elongation (module M00083, complete in this genome)
(1) Acetyl-[acyl-carrier protein] + Malonyl-[acyl-carrier protein] <=> Acetoacetyl-[acp]. Acetyl-[acyl-carrier protein] + Malonyl-[acyl-carrier protein] <=> Acetoacetyl-[acp] + CO2 + Acyl-carrier protein (R04355, EC 2.3.1.179). Catalysed by 3-oxoacyl-[acyl-carrier-protein] synthase II: A16_12350.
(2) Acetoacetyl-[acp] <=> (3R)-3-Hydroxybutanoyl-[acyl-carrier protein]. (3R)-3-Hydroxybutanoyl-[acyl-carrier protein] + NADP+ <=> Acetoacetyl-[acp] + NADPH + H+ (R04533, EC 1.1.1.100). Catalysed by 3-oxoacyl-[acyl-carrier protein] reductase: A16_01970, A16_18860, A16_32310, A16_33990, A16_34530, A16_36170, A16_39300, A16_39960, fabG (A16_48660).
(3) (3R)-3-Hydroxybutanoyl-[acyl-carrier protein] <=> But-2-enoyl-[acyl-carrier protein]. (3R)-3-Hydroxybutanoyl-[acyl-carrier protein] <=> But-2-enoyl-[acyl-carrier protein] + H2O (R04428, EC 4.2.1.59). Catalysed by 3-hydroxyacyl-[acyl-carrier-protein] dehydratase: A16_29290, A16_55180.
(4) But-2-enoyl-[acyl-carrier protein] <=> Butyryl-[acp]. Butyryl-[acp] + NAD+ <=> But-2-enoyl-[acyl-carrier protein] + NADH + H+ (R04429, EC 1.3.1.9). Catalysed by enoyl-[acyl-carrier protein] reductase I: A16_12830. Alternatively: Butyryl-[acp] + NADP+ <=> But-2-enoyl-[acyl-carrier protein] + NADPH + H+ (R04430, EC 1.3.1.10). Catalysed by enoyl-[acyl-carrier protein] reductase I: A16_12830.
(5) Butyryl-[acp] + Malonyl-[acyl-carrier protein] <=> 3-Oxohexanoyl-[acp]. Butyryl-[acp] + Malonyl-[acyl-carrier protein] <=> 3-Oxohexanoyl-[acp] + CO2 + Acyl-carrier protein (R04952, EC 2.3.1.179). Catalysed by 3-oxoacyl-[acyl-carrier-protein] synthase II: A16_12350.
(6) 3-Oxohexanoyl-[acp] <=> (3R)-3-Hydroxyhexanoyl-[acyl-carrier protein]. (3R)-3-Hydroxyhexanoyl-[acyl-carrier protein] + NADP+ <=> 3-Oxohexanoyl-[acp] + NADPH + H+ (R04953, EC 1.1.1.100). Catalysed by 3-oxoacyl-[acyl-carrier protein] reductase: A16_01970, A16_18860, A16_32310, A16_33990, A16_34530, A16_36170, A16_39300, A16_39960, fabG.
(7) (3R)-3-Hydroxyhexanoyl-[acyl-carrier protein] <=> trans-Hex-2-enoyl-[acp]. (3R)-3-Hydroxyhexanoyl-[acyl-carrier protein] <=> trans-Hex-2-enoyl-[acp] + H2O (R04954, EC 4.2.1.59). Catalysed by 3-hydroxyacyl-[acyl-carrier-protein] dehydratase: A16_29290, A16_55180.
(8) trans-Hex-2-enoyl-[acp] <=> Hexanoyl-[acp]. Hexanoyl-[acp] + NAD+ <=> trans-Hex-2-enoyl-[acp] + NADH + H+ (R04955, EC 1.3.1.9). Catalysed by enoyl-[acyl-carrier protein] reductase I: A16_12830. Alternatively: Hexanoyl-[acp] + NADP+ <=> trans-Hex-2-enoyl-[acp] + NADPH + H+ (R04956, EC 1.3.1.10). Catalysed by enoyl-[acyl-carrier protein] reductase I: A16_12830.
(9) Hexanoyl-[acp] + Malonyl-[acyl-carrier protein] <=> 3-Oxooctanoyl-[acp]. Hexanoyl-[acp] + Malonyl-[acyl-carrier protein] <=> 3-Oxooctanoyl-[acp] + CO2 + Acyl-carrier protein (R04957, EC 2.3.1.179). Catalysed by 3-oxoacyl-[acyl-carrier-protein] synthase II: A16_12350.
(10) 3-Oxooctanoyl-[acp] <=> (3R)-3-Hydroxyoctanoyl-[acyl-carrier protein]. (3R)-3-Hydroxyoctanoyl-[acyl-carrier protein] + NADP+ <=> 3-Oxooctanoyl-[acp] + NADPH + H+ (R04536, EC 1.1.1.100). Catalysed by 3-oxoacyl-[acyl-carrier protein] reductase: A16_01970, A16_18860, A16_32310, A16_33990, A16_34530, A16_36170, A16_39300, A16_39960, fabG.
(11) (3R)-3-Hydroxyoctanoyl-[acyl-carrier protein] <=> trans-Oct-2-enoyl-[acp]. (3R)-3-Hydroxyoctanoyl-[acyl-carrier protein] <=> trans-Oct-2-enoyl-[acp] + H2O (R04537, EC 4.2.1.59). Catalysed by 3-hydroxyacyl-[acyl-carrier-protein] dehydratase: A16_29290, A16_55180.
(12) trans-Oct-2-enoyl-[acp] <=> Octanoyl-[acp]. Octanoyl-[acp] + NAD+ <=> trans-Oct-2-enoyl-[acp] + NADH + H+ (R04958, EC 1.3.1.9). Catalysed by enoyl-[acyl-carrier protein] reductase I: A16_12830. Alternatively: Octanoyl-[acp] + NADP+ <=> trans-Oct-2-enoyl-[acp] + NADPH + H+ (R04959, EC 1.3.1.10). Catalysed by enoyl-[acyl-carrier protein] reductase I: A16_12830.
(13) Octanoyl-[acp] + Malonyl-[acyl-carrier protein] <=> 3-Oxodecanoyl-[acp]. Octanoyl-[acp] + Malonyl-[acyl-carrier protein] <=> 3-Oxodecanoyl-[acp] + CO2 + Acyl-carrier protein (R04960, EC 2.3.1.179). Catalysed by 3-oxoacyl-[acyl-carrier-protein] synthase II: A16_12350.
(14) 3-Oxodecanoyl-[acp] <=> (3R)-3-Hydroxydecanoyl-[acyl-carrier protein]. (3R)-3-Hydroxydecanoyl-[acyl-carrier protein] + NADP+ <=> 3-Oxodecanoyl-[acp] + NADPH (R04534, EC 1.1.1.100). Catalysed by 3-oxoacyl-[acyl-carrier protein] reductase: A16_01970, A16_18860, A16_32310, A16_33990, A16_34530, A16_36170, A16_39300, A16_39960, fabG.
(15) (3R)-3-Hydroxydecanoyl-[acyl-carrier protein] <=> trans-Dec-2-enoyl-[acp]. (3R)-3-Hydroxydecanoyl-[acyl-carrier protein] <=> trans-Dec-2-enoyl-[acp] + H2O (R04535, EC 4.2.1.59). Catalysed by 3-hydroxyacyl-[acyl-carrier-protein] dehydratase: A16_29290, A16_55180.
(16) trans-Dec-2-enoyl-[acp] <=> Decanoyl-[acp]. Decanoyl-[acp] + NAD+ <=> trans-Dec-2-enoyl-[acp] + NADH + H+ (R04961, EC 1.3.1.9). Catalysed by enoyl-[acyl-carrier protein] reductase I: A16_12830. Alternatively: Decanoyl-[acp] + NADP+ <=> trans-Dec-2-enoyl-[acp] + NADPH + H+ (R04962, EC 1.3.1.10). Catalysed by enoyl-[acyl-carrier protein] reductase I: A16_12830.
(17) Decanoyl-[acp] + Malonyl-[acyl-carrier protein] <=> 3-Oxododecanoyl-[acp]. Decanoyl-[acp] + Malonyl-[acyl-carrier protein] <=> 3-Oxododecanoyl-[acp] + CO2 + Acyl-carrier protein (R04963, EC 2.3.1.179). Catalysed by 3-oxoacyl-[acyl-carrier-protein] synthase II: A16_12350.
(18) 3-Oxododecanoyl-[acp] <=> (3R)-3-Hydroxydodecanoyl-[acyl-carrier protein]. (3R)-3-Hydroxydodecanoyl-[acyl-carrier protein] + NADP+ <=> 3-Oxododecanoyl-[acp] + NADPH + H+ (R04964, EC 1.1.1.100). Catalysed by 3-oxoacyl-[acyl-carrier protein] reductase: A16_01970, A16_18860, A16_32310, A16_33990, A16_34530, A16_36170, A16_39300, A16_39960, fabG.
(19) (3R)-3-Hydroxydodecanoyl-[acyl-carrier protein] <=> trans-Dodec-2-enoyl-[acp]. (3R)-3-Hydroxydodecanoyl-[acyl-carrier protein] <=> trans-Dodec-2-enoyl-[acp] + H2O (R04965, EC 4.2.1.59). Catalysed by 3-hydroxyacyl-[acyl-carrier-protein] dehydratase: A16_29290, A16_55180.
(20) trans-Dodec-2-enoyl-[acp] <=> Dodecanoyl-[acyl-carrier protein]. Dodecanoyl-[acyl-carrier protein] + NAD+ <=> trans-Dodec-2-enoyl-[acp] + NADH + H+ (R04724, EC 1.3.1.9). Catalysed by enoyl-[acyl-carrier protein] reductase I: A16_12830. Alternatively: Dodecanoyl-[acyl-carrier protein] + NADP+ <=> trans-Dodec-2-enoyl-[acp] + NADPH + H+ (R04725, EC 1.3.1.10). Catalysed by enoyl-[acyl-carrier protein] reductase I: A16_12830.
(21) Dodecanoyl-[acyl-carrier protein] + Malonyl-[acyl-carrier protein] <=> 3-Oxotetradecanoyl-[acp]. Dodecanoyl-[acyl-carrier protein] + Malonyl-[acyl-carrier protein] <=> 3-Oxotetradecanoyl-[acp] + CO2 + Acyl-carrier protein (R04726, EC 2.3.1.179). Catalysed by 3-oxoacyl-[acyl-carrier-protein] synthase II: A16_12350.
(22) 3-Oxotetradecanoyl-[acp] <=> (3R)-3-Hydroxytetradecanoyl-[acyl-carrier protein]. (3R)-3-Hydroxytetradecanoyl-[acyl-carrier protein] + NADP+ <=> 3-Oxotetradecanoyl-[acp] + NADPH + H+ (R04566, EC 1.1.1.100). Catalysed by 3-oxoacyl-[acyl-carrier protein] reductase: A16_01970, A16_18860, A16_32310, A16_33990, A16_34530, A16_36170, A16_39300, A16_39960, fabG.
(23) (3R)-3-Hydroxytetradecanoyl-[acyl-carrier protein] <=> trans-Tetradec-2-enoyl-[acp]. (3R)-3-Hydroxytetradecanoyl-[acyl-carrier protein] <=> trans-Tetradec-2-enoyl-[acp] + H2O (R04568, EC 4.2.1.59). Catalysed by 3-hydroxyacyl-[acyl-carrier-protein] dehydratase: A16_29290, A16_55180.
(24) trans-Tetradec-2-enoyl-[acp] <=> Tetradecanoyl-[acp]. Tetradecanoyl-[acp] + NAD+ <=> trans-Tetradec-2-enoyl-[acp] + NADH + H+ (R04966, EC 1.3.1.9). Catalysed by enoyl-[acyl-carrier protein] reductase I: A16_12830. Alternatively: Tetradecanoyl-[acp] + NADP+ <=> trans-Tetradec-2-enoyl-[acp] + NADPH + H+ (R04967, EC 1.3.1.10). Catalysed by enoyl-[acyl-carrier protein] reductase I: A16_12830.
(25) Tetradecanoyl-[acp] + Malonyl-[acyl-carrier protein] <=> 3-Oxohexadecanoyl-[acp]. Tetradecanoyl-[acp] + Malonyl-[acyl-carrier protein] <=> 3-Oxohexadecanoyl-[acp] + CO2 + Acyl-carrier protein (R04968, EC 2.3.1.179). Catalysed by 3-oxoacyl-[acyl-carrier-protein] synthase II: A16_12350.
(26) 3-Oxohexadecanoyl-[acp] <=> (3R)-3-Hydroxypalmitoyl-[acyl-carrier protein]. (3R)-3-Hydroxypalmitoyl-[acyl-carrier protein] + NADP+ <=> 3-Oxohexadecanoyl-[acp] + NADPH + H+ (R04543, EC 1.1.1.100). Catalysed by 3-oxoacyl-[acyl-carrier protein] reductase: A16_01970, A16_18860, A16_32310, A16_33990, A16_34530, A16_36170, A16_39300, A16_39960, fabG.
(27) (3R)-3-Hydroxypalmitoyl-[acyl-carrier protein] <=> trans-Hexadec-2-enoyl-[acp]. (3R)-3-Hydroxypalmitoyl-[acyl-carrier protein] <=> trans-Hexadec-2-enoyl-[acp] + H2O (R04544, EC 4.2.1.59). Catalysed by 3-hydroxyacyl-[acyl-carrier-protein] dehydratase: A16_29290, A16_55180.
(28) trans-Hexadec-2-enoyl-[acp] <=> Hexadecanoyl-[acp]. Hexadecanoyl-[acp] + NAD+ <=> trans-Hexadec-2-enoyl-[acp] + NADH + H+ (R04969, EC 1.3.1.9). Catalysed by enoyl-[acyl-carrier protein] reductase I: A16_12830. Alternatively: Hexadecanoyl-[acp] + NADP+ <=> trans-Hexadec-2-enoyl-[acp] + NADPH + H+ (R04970, EC 1.3.1.10). Catalysed by enoyl-[acyl-carrier protein] reductase I: A16_12830.

## Citrate cycle (TCA cycle, Krebs cycle) (module M00009, complete in this genome)
(1) Acetyl-CoA + Oxaloacetate <=> Citrate. Citrate + CoA <=> Acetyl-CoA + H2O + Oxaloacetate (R00351, EC 2.3.3.1, 2.3.3.5). Catalysed by citrate synthase: A16_23820; 2-methylcitrate synthase: A16_48310.
(2) Citrate <=> Isocitrate. Citrate <=> cis-Aconitate + H2O (R01325, EC 4.2.1.3). Catalysed by aconitate hydratase A / 2-methylisocitrate dehydratase: A16_36830. Then: Isocitrate <=> cis-Aconitate + H2O (R01900, EC 4.2.1.3). Catalysed by aconitate hydratase A / 2-methylisocitrate dehydratase: A16_36830. Alternatively: Citrate <=> Isocitrate (R01324, EC 4.2.1.3). Catalysed by aconitate hydratase A / 2-methylisocitrate dehydratase: A16_36830.
(3) Isocitrate <=> 2-Oxoglutarate. Isocitrate + NADP+ <=> Oxalosuccinate + NADPH + H+ (R01899, EC 1.1.1.42). Catalysed by isocitrate dehydrogenase: A16_48300. Then: Oxalosuccinate <=> 2-Oxoglutarate + CO2 (R00268, EC 1.1.1.42). Catalysed by isocitrate dehydrogenase: A16_48300. Alternatively: Isocitrate + NADP+ <=> 2-Oxoglutarate + CO2 + NADPH + H+ (R00267, EC 1.1.1.42). Catalysed by isocitrate dehydrogenase: A16_48300.
(4) 2-Oxoglutarate + Enzyme N6-(lipoyl)lysine => [Dihydrolipoyllysine-residue succinyltransferase] S-succinyldihydrolipoyllysine. 2-Oxoglutarate + Thiamin diphosphate <=> 3-Carboxy-1-hydroxypropyl-ThPP + CO2 (R00621, EC 1.2.4.2). Catalysed by 2-oxoglutarate dehydrogenase E1 component: A16_13190. Then: 3-Carboxy-1-hydroxypropyl-ThPP + Enzyme N6-(lipoyl)lysine <=> [Dihydrolipoyllysine-residue succinyltransferase] S-succinyldihydrolipoyllysine + Thiamin diphosphate (R03316, EC 1.2.4.2). Catalysed by 2-oxoglutarate dehydrogenase E1 component: A16_13190. Alternatively: 2-Oxoglutarate + Enzyme N6-(lipoyl)lysine <=> [Dihydrolipoyllysine-residue succinyltransferase] S-succinyldihydrolipoyllysine + CO2 (R01700, EC 1.2.4.2). Catalysed by 2-oxoglutarate dehydrogenase E1 component: A16_13190.
(5) [Dihydrolipoyllysine-residue succinyltransferase] S-succinyldihydrolipoyllysine => Succinyl-CoA + Enzyme N6-(dihydrolipoyl)lysine. Succinyl-CoA + Enzyme N6-(dihydrolipoyl)lysine <=> CoA + [Dihydrolipoyllysine-residue succinyltransferase] S-succinyldihydrolipoyllysine (R02570, EC 2.3.1.61). Catalysed by 2-oxoglutarate dehydrogenase E2 component (dihydrolipoamide succinyltransferase): A16_13180.
(6) Enzyme N6-(dihydrolipoyl)lysine <=> Enzyme N6-(lipoyl)lysine. Enzyme N6-(dihydrolipoyl)lysine + NAD+ <=> Enzyme N6-(lipoyl)lysine + NADH + H+ (R07618, EC 1.8.1.4). Catalysed by dihydrolipoyl dehydrogenase: A16_28080, A16_41830, A16_43820.
  Alternative to steps 4-5: 2-Oxoglutarate <=> Succinyl-CoA. 2 Reduced ferredoxin + Succinyl-CoA + CO2 + 2 H+ <=> 2 Oxidized ferredoxin + 2-Oxoglutarate + CoA (R01197, EC 1.2.7.11, 1.2.7.3). Catalysed by 2-oxoglutarate/2-oxoacid ferredoxin oxidoreductase subunit alpha: A16_39180; 2-oxoglutarate/2-oxoacid ferredoxin oxidoreductase subunit beta: A16_39170.
(7) Succinyl-CoA <=> Succinate. ATP + Succinate + CoA <=> ADP + Orthophosphate + Succinyl-CoA (R00405, EC 6.2.1.5). Catalysed by succinyl-CoA synthetase alpha subunit: A16_39790; succinyl-CoA synthetase beta subunit: A16_39800. Alternatively: Succinyl-CoA + Acetate <=> Acetyl-CoA + Succinate (R10343, EC 2.8.3.18). Catalysed by succinyl-CoA:acetate CoA-transferase: A16_19000.
(8) Succinate <=> Fumarate. Quinone + Succinate <=> Hydroquinone + Fumarate (R02164, EC 1.3.5.1). Catalysed by succinate dehydrogenase flavoprotein subunit: A16_47460; succinate dehydrogenase iron-sulfur subunit: A16_47450; succinate dehydrogenase cytochrome b subunit: A16_47470.
(9) Fumarate <=> (S)-Malate. (S)-Malate <=> Fumarate + H2O (R01082, EC 4.2.1.2). Catalysed by fumarate hydratase, class I: A16_04660; fumarate hydratase, class II: A16_18080.
(10) (S)-Malate <=> Oxaloacetate. (S)-Malate + NAD+ <=> Oxaloacetate + NADH + H+ (R00342, EC 1.1.1.37). Catalysed by malate dehydrogenase: A16_48290. Alternatively: (S)-Malate + Quinone <=> Oxaloacetate + Hydroquinone (R00361, EC 1.1.5.4). Catalysed by malate dehydrogenase (quinone): A16_29990.

## Tetrahydrofolate biosynthesis, GTP => THF (module M00126, complete in this genome)
(1) GTP <=> Formamidopyrimidine nucleoside triphosphate. GTP + H2O <=> Formamidopyrimidine nucleoside triphosphate (R00428, EC 3.5.4.16). Catalysed by GTP cyclohydrolase IA: A16_15760.
(2) Formamidopyrimidine nucleoside triphosphate <=> 2,5-Diaminopyrimidine nucleoside triphosphate. Formamidopyrimidine nucleoside triphosphate + H2O <=> 2,5-Diaminopyrimidine nucleoside triphosphate + Formate (R05046, EC 3.5.4.16). Catalysed by GTP cyclohydrolase IA: A16_15760.
(3) 2,5-Diaminopyrimidine nucleoside triphosphate <=> 2,5-Diamino-6-(5'-triphosphoryl-3',4'-trihydroxy-2'-oxopentyl)-amino-4-oxopyrimidine (R05048, EC 3.5.4.16). Catalysed by GTP cyclohydrolase IA: A16_15760.
(4) 2,5-Diamino-6-(5'-triphosphoryl-3',4'-trihydroxy-2'-oxopentyl)-amino-4-oxopyrimidine <=> 7,8-Dihydroneopterin 3'-triphosphate. 7,8-Dihydroneopterin 3'-triphosphate + H2O <=> 2,5-Diamino-6-(5'-triphosphoryl-3',4'-trihydroxy-2'-oxopentyl)-amino-4-oxopyrimidine (R04639, EC 3.5.4.16). Catalysed by GTP cyclohydrolase IA: A16_15760.
(5) 7,8-Dihydroneopterin 3'-triphosphate <=> Dihydroneopterin phosphate. 7,8-Dihydroneopterin 3'-triphosphate + H2O <=> Dihydroneopterin phosphate + Diphosphate (R04638, EC 3.6.1.67). Catalysed by dihydroneopterin triphosphate diphosphatase: A16_27490.
(6) Dihydroneopterin phosphate <=> 7,8-Dihydroneopterin. Reaction R04621.
  Alternative to steps 5-6: 7,8-Dihydroneopterin 3'-triphosphate <=> 7,8-Dihydroneopterin. 7,8-Dihydroneopterin 3'-triphosphate + 3 H2O <=> 7,8-Dihydroneopterin + 3 Orthophosphate (R04620, EC 3.1.3.1). Catalysed by alkaline phosphatase: A16_30270, A16_45700.
(7) 7,8-Dihydroneopterin <=> 6-(Hydroxymethyl)-7,8-dihydropterin. 7,8-Dihydroneopterin <=> Glycolaldehyde + 6-(Hydroxymethyl)-7,8-dihydropterin (R03504, EC 4.1.2.25). Catalysed by 7,8-dihydroneopterin aldolase/epimerase/oxygenase: A16_00800.
(8) 6-(Hydroxymethyl)-7,8-dihydropterin <=> 6-Hydroxymethyl-7,8-dihydropterin diphosphate. ATP + 6-(Hydroxymethyl)-7,8-dihydropterin <=> AMP + 6-Hydroxymethyl-7,8-dihydropterin diphosphate (R03503, EC 2.7.6.3). Catalysed by 2-amino-4-hydroxy-6-hydroxymethyldihydropteridine diphosphokinase: A16_00810.
(9) From the product of step 7: 6-(Hydroxymethyl)-7,8-dihydropterin <=> Dihydropteroate. 6-(Hydroxymethyl)-7,8-dihydropterin + 4-Aminobenzoate <=> Dihydropteroate + H2O (R03066, EC 2.5.1.15). Catalysed by dihydropteroate synthase: A16_00790.
(10) From the product of step 8: 6-Hydroxymethyl-7,8-dihydropterin diphosphate <=> Dihydropteroate. 6-Hydroxymethyl-7,8-dihydropterin diphosphate + 4-Aminobenzoate <=> Diphosphate + Dihydropteroate (R03067, EC 2.5.1.15). Catalysed by dihydropteroate synthase: A16_00790.
(11) Dihydropteroate <=> Dihydrofolate. ATP + Dihydropteroate + L-Glutamate <=> ADP + Orthophosphate + Dihydrofolate (R02237, EC 6.3.2.12, 6.3.2.17). Catalysed by dihydrofolate synthase / folylpolyglutamate synthase: A16_46840.
(12) Dihydrofolate <=> Tetrahydrofolate. Tetrahydrofolate + NAD+ <=> Dihydrofolate + NADH + H+ (R00936, EC 1.5.1.3). Catalysed by dihydrofolate reductase: A16_22730. Alternatively: Tetrahydrofolate + NADP+ <=> Dihydrofolate + NADPH + H+ (R00939, EC 1.5.1.3). Catalysed by dihydrofolate reductase: A16_22730.

## Pentose phosphate pathway (Pentose phosphate cycle) (module M00004, complete in this genome)
(1) beta-D-Glucose 6-phosphate <=> D-Glucono-1,5-lactone 6-phosphate. beta-D-Glucose 6-phosphate + NADP+ <=> D-Glucono-1,5-lactone 6-phosphate + NADPH + H+ (R02736, EC 1.1.1.363, 1.1.1.49). Catalysed by glucose-6-phosphate 1-dehydrogenase: A16_34470. Alternatively: beta-D-Glucose 6-phosphate + NAD+ <=> D-Glucono-1,5-lactone 6-phosphate + NADH + H+ (R10907, EC 1.1.1.363). Catalysed by glucose-6-phosphate 1-dehydrogenase: A16_34470.
(2) D-Glucono-1,5-lactone 6-phosphate <=> 6-Phospho-D-gluconate. D-Glucono-1,5-lactone 6-phosphate + H2O <=> 6-Phospho-D-gluconate (R02035, EC 3.1.1.31). Catalysed by 6-phosphogluconolactonase: A16_34410.
(3) 6-Phospho-D-gluconate <=> D-Ribulose 5-phosphate. 6-Phospho-D-gluconate + NADP+ <=> D-Ribulose 5-phosphate + CO2 + NADPH + H+ (R01528, EC 1.1.1.44). Catalysed by 6-phosphogluconate dehydrogenase: A16_01880, A16_34450. Alternatively: 6-Phospho-D-gluconate + NAD+ <=> D-Ribulose 5-phosphate + CO2 + NADH + H+ (R10221, EC 1.1.1.343). Catalysed by 6-phosphogluconate dehydrogenase: A16_01880, A16_34450.
(4) D-Ribulose 5-phosphate <=> D-Xylulose 5-phosphate (R01529, EC 5.1.3.1). Catalysed by ribulose-phosphate 3-epimerase: A16_40050.
(5) From the product of step 3: D-Ribulose 5-phosphate <=> D-Ribose 5-phosphate. D-Ribose 5-phosphate <=> D-Ribulose 5-phosphate (R01056, EC 5.3.1.6). Catalysed by ribose 5-phosphate isomerase A: A16_28250; ribose 5-phosphate isomerase B: A16_55720.
(6) D-Ribose 5-phosphate + D-Xylulose 5-phosphate <=> Sedoheptulose 7-phosphate + D-Glyceraldehyde 3-phosphate. Sedoheptulose 7-phosphate + D-Glyceraldehyde 3-phosphate <=> D-Ribose 5-phosphate + D-Xylulose 5-phosphate (R01641, EC 2.2.1.1). Catalysed by transketolase: A16_34460, A16_37490.
(7) Sedoheptulose 7-phosphate + D-Glyceraldehyde 3-phosphate <=> D-Erythrose 4-phosphate + D-Fructose 6-phosphate (R08575, EC 2.2.1.2). Catalysed by transaldolase: A16_07340, A16_34440.
(8) D-Erythrose 4-phosphate + D-Xylulose 5-phosphate <=> D-Fructose 6-phosphate + D-Glyceraldehyde 3-phosphate. D-Fructose 6-phosphate + D-Glyceraldehyde 3-phosphate <=> D-Erythrose 4-phosphate + D-Xylulose 5-phosphate (R01067, EC 2.2.1.1). Catalysed by transketolase: A16_34460, A16_37490.
(9) D-Fructose 6-phosphate <=> alpha-D-Glucose 6-phosphate. alpha-D-Glucose 6-phosphate <=> D-Fructose 6-phosphate (R13199, EC 5.3.1.9). Catalysed by glucose-6-phosphate isomerase: A16_51490.
(10) alpha-D-Glucose 6-phosphate <=> beta-D-Glucose 6-phosphate (R02739, EC 5.3.1.9). Catalysed by glucose-6-phosphate isomerase: A16_51490.

## De novo purine biosynthesis, PRPP + glutamine => IMP (module M00048, complete in this genome)
(1) 5-Phospho-alpha-D-ribose 1-diphosphate + L-Glutamine <=> 5-Phosphoribosylamine. 5-Phosphoribosylamine + Diphosphate + L-Glutamate <=> L-Glutamine + 5-Phospho-alpha-D-ribose 1-diphosphate + H2O (R01072, EC 2.4.2.14). Catalysed by amidophosphoribosyltransferase: A16_03330.
(2) 5-Phosphoribosylamine <=> 5'-Phosphoribosylglycinamide. ATP + 5-Phosphoribosylamine + Glycine <=> ADP + Orthophosphate + 5'-Phosphoribosylglycinamide (R04144, EC 6.3.4.13). Catalysed by phosphoribosylamine---glycine ligase: A16_03370.
(3) 5'-Phosphoribosylglycinamide <=> 5'-Phosphoribosyl-N-formylglycinamide. 10-Formyltetrahydrofolate + 5'-Phosphoribosylglycinamide <=> Tetrahydrofolate + 5'-Phosphoribosyl-N-formylglycinamide (R04325, EC 2.1.2.2). Catalysed by phosphoribosylglycinamide formyltransferase 1: A16_03350.
(4) 5'-Phosphoribosyl-N-formylglycinamide <=> 2-(Formamido)-N1-(5'-phosphoribosyl)acetamidine. ATP + 5'-Phosphoribosyl-N-formylglycinamide + L-Glutamine + H2O <=> ADP + Orthophosphate + 2-(Formamido)-N1-(5'-phosphoribosyl)acetamidine + L-Glutamate (R04463, EC 6.3.5.3). Catalysed by phosphoribosylformylglycinamidine synthase subunit PurS: A16_03300; phosphoribosylformylglycinamidine synthase subunit PurQ / glutaminase: A16_03310; phosphoribosylformylglycinamidine synthase subunit PurL: A16_03320.
(5) 2-(Formamido)-N1-(5'-phosphoribosyl)acetamidine <=> Aminoimidazole ribotide. ATP + 2-(Formamido)-N1-(5'-phosphoribosyl)acetamidine <=> ADP + Orthophosphate + Aminoimidazole ribotide (R04208, EC 6.3.3.1). Catalysed by phosphoribosylformylglycinamidine cyclo-ligase: A16_03340.
(6) Aminoimidazole ribotide <=> 5-Carboxyamino-1-(5-phospho-D-ribosyl)imidazole. ATP + Aminoimidazole ribotide + HCO3- <=> ADP + Orthophosphate + 5-Carboxyamino-1-(5-phospho-D-ribosyl)imidazole (R07404, EC 6.3.4.18). Catalysed by 5-(carboxyamino)imidazole ribonucleotide synthase: A16_03270.
(7) 5-Carboxyamino-1-(5-phospho-D-ribosyl)imidazole <=> 1-(5-Phospho-D-ribosyl)-5-amino-4-imidazolecarboxylate (R07405, EC 5.4.99.18). Catalysed by 5-(carboxyamino)imidazole ribonucleotide mutase: A16_03260.
(8) 1-(5-Phospho-D-ribosyl)-5-amino-4-imidazolecarboxylate <=> 1-(5'-Phosphoribosyl)-5-amino-4-(N-succinocarboxamide)-imidazole. ATP + 1-(5-Phospho-D-ribosyl)-5-amino-4-imidazolecarboxylate + L-Aspartate <=> ADP + Orthophosphate + 1-(5'-Phosphoribosyl)-5-amino-4-(N-succinocarboxamide)-imidazole (R04591, EC 6.3.2.6). Catalysed by phosphoribosylaminoimidazole-succinocarboxamide synthase: A16_03290.
(9) 1-(5'-Phosphoribosyl)-5-amino-4-(N-succinocarboxamide)-imidazole <=> 1-(5'-Phosphoribosyl)-5-amino-4-imidazolecarboxamide. 1-(5'-Phosphoribosyl)-5-amino-4-(N-succinocarboxamide)-imidazole <=> Fumarate + 1-(5'-Phosphoribosyl)-5-amino-4-imidazolecarboxamide (R04559, EC 4.3.2.2). Catalysed by adenylosuccinate lyase: A16_03280.
(10) 1-(5'-Phosphoribosyl)-5-amino-4-imidazolecarboxamide <=> 1-(5'-Phosphoribosyl)-5-formamido-4-imidazolecarboxamide. 10-Formyltetrahydrofolate + 1-(5'-Phosphoribosyl)-5-amino-4-imidazolecarboxamide <=> Tetrahydrofolate + 1-(5'-Phosphoribosyl)-5-formamido-4-imidazolecarboxamide (R04560, EC 2.1.2.3). Catalysed by phosphoribosylaminoimidazolecarboxamide formyltransferase / IMP cyclohydrolase: A16_03360.
(11) 1-(5'-Phosphoribosyl)-5-formamido-4-imidazolecarboxamide <=> IMP. IMP + H2O <=> 1-(5'-Phosphoribosyl)-5-formamido-4-imidazolecarboxamide (R01127, EC 3.5.4.10). Catalysed by phosphoribosylaminoimidazolecarboxamide formyltransferase / IMP cyclohydrolase: A16_03360.

## Methionine salvage pathway (module M00034, complete in this genome)
(1) L-Methionine <=> S-Adenosyl-L-methionine. Orthophosphate + Diphosphate + S-Adenosyl-L-methionine <=> ATP + L-Methionine + H2O (R00177, EC 2.5.1.6). Catalysed by S-adenosylmethionine synthetase: A16_50150.
(2) S-Adenosyl-L-methionine <=> S-Adenosylmethioninamine. S-Adenosyl-L-methionine + H+ <=> S-Adenosylmethioninamine + CO2 (R00178, EC 4.1.1.50). Catalysed by S-adenosylmethionine decarboxylase: A16_48160, A16_54590.
(3) S-Adenosylmethioninamine <=> 5'-Methylthioadenosine. S-Adenosylmethioninamine + Putrescine <=> 5'-Methylthioadenosine + Spermidine (R01920, EC 2.5.1.16). Catalysed by spermidine synthase: speE (A16_54580), A16_56290.
(4) 5'-Methylthioadenosine <=> 5-Methylthio-D-ribose. 5'-Methylthioadenosine + H2O <=> Adenine + 5-Methylthio-D-ribose (R01401, EC 3.2.2.9). Catalysed by adenosylhomocysteine nucleosidase: A16_25960, A16_28970, A16_46000.
(5) 5-Methylthio-D-ribose <=> S-Methyl-5-thio-D-ribose 1-phosphate. ATP + 5-Methylthio-D-ribose <=> ADP + S-Methyl-5-thio-D-ribose 1-phosphate (R04143, EC 2.7.1.100). Catalysed by 5-methylthioribose kinase: A16_42530, A16_57685.
  Alternative to steps 4-5: 5'-Methylthioadenosine <=> S-Methyl-5-thio-D-ribose 1-phosphate. 5'-Methylthioadenosine + Orthophosphate <=> Adenine + S-Methyl-5-thio-D-ribose 1-phosphate (R01402, EC 2.4.2.28). Catalysed by purine-nucleoside/S-methyl-5'-thioadenosine phosphorylase / adenosine deaminase: A16_40460.
(6) S-Methyl-5-thio-D-ribose 1-phosphate <=> S-Methyl-5-thio-D-ribulose 1-phosphate (R04420, EC 5.3.1.23). Catalysed by methylthioribose-1-phosphate isomerase: A16_03850, mtnA (A16_42520).
(7) S-Methyl-5-thio-D-ribulose 1-phosphate <=> 2,3-Diketo-5-methylthiopentyl-1-phosphate. S-Methyl-5-thio-D-ribulose 1-phosphate <=> 2,3-Diketo-5-methylthiopentyl-1-phosphate + H2O (R07392, EC 4.2.1.109). Catalysed by methylthioribulose-1-phosphate dehydratase: A16_42580.
(8) 2,3-Diketo-5-methylthiopentyl-1-phosphate <=> 2-Hydroxy-3-keto-5-methylthiopentenyl-1-phosphate (R07393, EC 5.3.2.5). Catalysed by 2,3-diketo-5-methylthiopentyl-1-phosphate enolase: A16_42560.
(9) 2-Hydroxy-3-keto-5-methylthiopentenyl-1-phosphate <=> 1,2-Dihydroxy-5-(methylthio)pent-1-en-3-one. 2-Hydroxy-3-keto-5-methylthiopentenyl-1-phosphate + H2O <=> 1,2-Dihydroxy-5-(methylthio)pent-1-en-3-one + Orthophosphate (R07394, EC 3.1.3.87). Catalysed by 2-hydroxy-3-keto-5-methylthiopentenyl-1-phosphate phosphatase: A16_42570.
(10) 1,2-Dihydroxy-5-(methylthio)pent-1-en-3-one <=> 4-Methylthio-2-oxobutanoic acid. 1,2-Dihydroxy-5-(methylthio)pent-1-en-3-one + Oxygen <=> 4-Methylthio-2-oxobutanoic acid + Formate (R07364, EC 1.13.11.54). Catalysed by 1,2-dihydroxy-3-keto-5-methylthiopentene dioxygenase: A16_42590.
(11) 4-Methylthio-2-oxobutanoic acid => L-Methionine. L-Glutamine + 4-Methylthio-2-oxobutanoic acid <=> 2-Oxoglutaramate + L-Methionine (R12507, EC 2.6.1.117). Catalysed by L-glutamine---4-(methylsulfanyl)-2-oxobutanoate aminotransferase: A16_42550.

## Glycolysis (Embden-Meyerhof pathway), glucose => pyruvate (module M00001, complete in this genome)
(1) alpha-D-Glucose <=> alpha-D-Glucose 6-phosphate. ATP + alpha-D-Glucose <=> ADP + alpha-D-Glucose 6-phosphate (R01786, EC 2.7.1.2). Catalysed by glucokinase: A16_44820.
(2) alpha-D-Glucose 6-phosphate <=> D-Fructose 6-phosphate. Reaction R13199 (A16_51490), as in step 9 of module M00004.
(3) D-Fructose 6-phosphate <=> D-Fructose 1,6-bisphosphate. ATP + D-Fructose 6-phosphate <=> ADP + D-Fructose 1,6-bisphosphate (R00756, EC 2.7.1.11). Catalysed by 6-phosphofructokinase 1: A16_48370.
(4) D-Fructose 1,6-bisphosphate <=> Glycerone phosphate + D-Glyceraldehyde 3-phosphate (R01068, EC 4.1.2.13). Catalysed by fructose-bisphosphate aldolase, class II: A16_25460, A16_55890.
(5) Glycerone phosphate <=> D-Glyceraldehyde 3-phosphate. D-Glyceraldehyde 3-phosphate <=> Glycerone phosphate (R01015, EC 5.3.1.1). Catalysed by triosephosphate isomerase (TIM): A16_53790.
(6) D-Glyceraldehyde 3-phosphate <=> 3-Phospho-D-glyceroyl phosphate. D-Glyceraldehyde 3-phosphate + Orthophosphate + NAD+ <=> 3-Phospho-D-glyceroyl phosphate + NADH + H+ (R01061, EC 1.2.1.12, 1.2.1.59). Catalysed by glyceraldehyde 3-phosphate dehydrogenase (phosphorylating): A16_53810; glyceraldehyde-3-phosphate dehydrogenase (NAD(P)+) (phosphorylating): A16_48180. Alternatively: D-Glyceraldehyde 3-phosphate + Orthophosphate + NADP+ <=> 3-Phospho-D-glyceroyl phosphate + NADPH + H+ (R01063, EC 1.2.1.59). Catalysed by glyceraldehyde-3-phosphate dehydrogenase (NAD(P)+) (phosphorylating): A16_48180.
(7) 3-Phospho-D-glyceroyl phosphate <=> 3-Phospho-D-glycerate. ATP + 3-Phospho-D-glycerate <=> ADP + 3-Phospho-D-glyceroyl phosphate (R01512, EC 2.7.2.3). Catalysed by phosphoglycerate kinase: A16_53800.
(8) 3-Phospho-D-glycerate <=> 2-Phospho-D-glycerate. 2-Phospho-D-glycerate <=> 3-Phospho-D-glycerate (R01518, EC 5.4.2.11, 5.4.2.12). Catalysed by 2,3-bisphosphoglycerate-dependent phosphoglycerate mutase: A16_17870, gpmA (A16_25170), A16_38820; 2,3-bisphosphoglycerate-independent phosphoglycerate mutase: A16_53780.
